GSMM_BcATCC14579_C6 (alexjouvett/GSMM_BcATCC14579_C6): Murein Biosynthesis
Organism: an organism or community that the file does not name
12 reactions and 8 genes.
The model file names no subsystems; reactions are grouped by the subsystem or pathway that their identifiers have in BiGG, VMH, KEGG or MetaCyc, so a group may be only a fragment of its pathway.

1. Murein D,D-carboxypeptidase (murein5p3p) (periplasm), EC 3.4.16.4
   H2O + Two linked disacharide pentapeptide and tripeptide murein units (uncrosslinked, middle of chain) -> D-Alanine + Two linked disacharide tetrapeptide and tripeptide murein units (uncrosslinked, middle of chain)  (periplasm)
   Genes: G_WP_000722869_1 or G_WP_013141951_1

2. Murein L,D-carboxypeptidase (murein4p3p) (periplasm), EC 3.4.17.13
   H2O + Two linked disacharide tetrapeptide and tripeptide murein units (uncrosslinked, middle of chain) -> D-Alanine + Two linked disacharide tripeptide murein units (uncrosslinked, middle of chain)  (periplasm)

3. Murein polymerizing transglycosylase
   2 Undecaprenyl-diphospho-N-acetylmuramoyl-(N-acetylglucosamine)-L-ala-D-glu-meso-2,6-diaminopimeloyl-D-ala-D-ala [cytosol] -> 2 H+ [cytosol] + 2 Undecaprenyl diphosphate [cytosol] + Two linked disacharide pentapeptide murein units (uncrosslinked, middle of chain) [periplasm]
   Genes: G_WP_000372958_1 or G_WP_000664715_1 or G_WP_001266234_1

4. Murein crosslinking transpeptidase 1A:(A2pm->D-ala) (periplasm)
   Two linked disacharide pentapeptide murein units (uncrosslinked, middle of chain) -> D-Alanine + Two disacharide linked murein units, pentapeptide crosslinked tetrapeptide (A2pm->D-ala) (middle of chain)  (periplasm)
   Genes: G_WP_000038974_1 or G_WP_000664715_1 or G_WP_000743777_1 or G_WP_001227238_1

5. Murein D,D-carboxypeptidase (murein5px4p) (periplasm), EC 3.4.16.4
   H2O + Two disacharide linked murein units, pentapeptide crosslinked tetrapeptide (A2pm->D-ala) (middle of chain) -> D-Alanine + Two disacharide linked murein units, tetrapeptide corsslinked tetrapeptide (A2pm->D-ala) (middle of chain)  (periplasm)
   Genes: G_WP_000722869_1 or G_WP_013141951_1

6. Murein crosslinking transpeptidase 1B:(A2pm->A2pm) (periplasm)
   Two linked disacharide pentapeptide murein units (uncrosslinked, middle of chain) -> D-Alanyl-D-alanine + Two disacharide linked murein units, pentapeptide corsslinked tripeptide (A2pm->A2pm) (middle of chain)  (periplasm)
   Genes: G_WP_000664715_1 or G_WP_001227238_1

7. Murein D,D-carboxypeptidase (murein5p5p) (periplasm), EC 3.4.16.4
   H2O + Two linked disacharide pentapeptide murein units (uncrosslinked, middle of chain) -> D-Alanine + Two linked disacharide pentapeptide and tetrapeptide murein units (uncrosslinked, middle of chain)  (periplasm)
   Genes: G_WP_000722869_1 or G_WP_013141951_1

8. Murein D,D-carboxypeptidase (murein5p4p) (periplasm), EC 3.4.16.4
   H2O + Two linked disacharide pentapeptide and tetrapeptide murein units (uncrosslinked, middle of chain) -> D-Alanine + Two linked disacharide tetrapeptide murein units (uncrosslinked, middle of chain)  (periplasm)
   Genes: G_WP_000722869_1 or G_WP_013141951_1

9. Murein L,D-carboxypeptidase (murein4p4p) (periplasm), EC 3.4.17.13
   H2O + Two linked disacharide tetrapeptide murein units (uncrosslinked, middle of chain) -> D-Alanine + Two linked disacharide tetrapeptide and tripeptide murein units (uncrosslinked, middle of chain)  (periplasm)

10. Murein polymerizing transglycosylase 2 (three linked units)
   Undecaprenyl-diphospho-N-acetylmuramoyl-(N-acetylglucosamine)-L-ala-D-glu-meso-2,6-diaminopimeloyl-D-ala-D-ala [cytosol] + Two linked disacharide pentapeptide murein units (uncrosslinked, middle of chain) [periplasm] -> H+ [cytosol] + Undecaprenyl diphosphate [cytosol] + Three linked disacharide pentapeptide murein units (uncrosslinked, middle of chain) [periplasm]
   Genes: G_WP_000664715_1

11. Murein crosslinking transpeptidase 1A:(A2pm->D-ala) (periplasm)
   Three linked disacharide pentapeptide murein units (uncrosslinked, middle of chain) -> 2 D-Alanine + Three disacharide linked murein units (pentapeptide crosslinked tetrapeptide (A2pm->D-ala) tetrapeptide corsslinked tetrapeptide (A2pm->D-ala)) (middle of chain)  (periplasm)
   Genes: G_WP_000038974_1 or G_WP_000664715_1 or G_WP_000743777_1 or G_WP_001227238_1

12. Murein D,D-carboxypeptidase (murein5px4px4p) (periplasm), EC 3.4.16.4
   H2O + Three disacharide linked murein units (pentapeptide crosslinked tetrapeptide (A2pm->D-ala) tetrapeptide corsslinked tetrapeptide (A2pm->D-ala)) (middle of chain) -> D-Alanine + Three disacharide linked murein units (tetrapeptide crosslinked tetrapeptide (A2pm->D-ala) & tetrapeptide corsslinked tetrapeptide (A2pm->D-ala)) (middle of chain)  (periplasm)
   Genes: G_WP_000722869_1 or G_WP_013141951_1